One subsystem of Gut microbiome atlas model msp_0714c, a genome-scale metabolic model of Selenomonas bovis (metagenomic species pangenome msp_0714c): 39 reactions.
The model file names no subsystems; reactions are grouped by the subsystem or pathway that their identifiers have in BiGG, VMH, KEGG or MetaCyc, so a group may be only a fragment of its pathway.

1. Acetyl-CoA:carbon-dioxide ligase (ADP-forming), EC 6.4.1.2
   ATP + Acetyl-CoA + H2CO3 <=> ADP + Phosphate + H+ + Malonyl-CoA  (cytosol)

2. malonyl-ACP:[acyl-carrier-protein] transferase, EC 2.3.1.0, 2.3.1.39, 2.3.1.85, 2.3.1.86
   Malonyl-CoA + ACP <=> CoA + Malonyl-acyl-carrierprotein-  (cytosol)

3. Octanoyl-[acyl-carrier protein]:malonyl-[acyl-carrier-protein], EC 2.3.1.41, 2.3.1.85, 2.3.1.86, 2.3.1.179, 2.3.1.180
   H+ + Octanoyl-ACP + Malonyl-acyl-carrierprotein- => CO2 + 3-oxodecanoyl-acp + ACP  (cytosol)

4. (3R)-3-Hydroxydecanoyl-[acyl-carrier-protein]:NADP+ oxidoreductase, EC 1.1.1.100, 2.3.1.85, 2.3.1.86
   NADPH + H+ + 3-oxodecanoyl-acp => NADP + (R)-3-Hydroxydecanoyl-[acyl-carrier protein]  (cytosol)

5. (3R)-3-Hydroxybutanoyl-[acyl-carrier-protein] hydro-lyase, EC 2.3.1.85, 2.3.1.86, 4.2.1.58, 4.2.1.60, 4.2.1.61
   (R)-3-Hydroxydecanoyl-[acyl-carrier protein] <=> H2O + (2E)-Decenoyl-[acp]  (cytosol)

6. Decanoyl-[acyl-carrier protein]:malonyl-CoA, EC 1.3.1.9, 2.3.1.86
   NADH + H+ + (2E)-Decenoyl-[acp] => NAD + Decanoyl-ACP  (cytosol)

7. Decanoyl-[acyl-carrier protein]:malonyl-[acyl-carrier-protein], EC 2.3.1.41, 2.3.1.85, 2.3.1.86, 2.3.1.179, 2.3.1.180
   H+ + Decanoyl-ACP + Malonyl-acyl-carrierprotein- => CO2 + 3-oxododecanoyl-acp + ACP  (cytosol)

8. (3R)-3-Hydroxydodecanoyl-[acyl-carrier-protein]:NADP+ oxidoreductase, EC 1.1.1.100, 2.3.1.85, 2.3.1.86
   NADPH + H+ + 3-oxododecanoyl-acp => NADP + D-3-Hydroxydodecanoyl-[acp]  (cytosol)

9. (3R)-3-Hydroxybutanoyl-[acyl-carrier-protein] hydro-lyase, EC 2.3.1.85, 2.3.1.86, 4.2.1.58, 4.2.1.60, 4.2.1.61
   D-3-Hydroxydodecanoyl-[acp] <=> H2O + (2E)-Dodecenoyl-[acp]  (cytosol)

10. Dodecanoyl-[acyl-carrier protein]:malonyl-CoA, EC 1.3.1.9, 2.3.1.86
   NADH + H+ + (2E)-Dodecenoyl-[acp] => NAD + Dodecanoyl-ACP  (cytosol)

11. dodecanoyl-[acyl-carrier-protein]:malonyl-[acyl-carrier-protein], EC 2.3.1.41, 2.3.1.85, 2.3.1.86, 2.3.1.179, 2.3.1.180
   H+ + Dodecanoyl-ACP + Malonyl-acyl-carrierprotein- => CO2 + 3-oxotetradecanoyl-acp + ACP  (cytosol)

12. (3R)-3-Hydroxytetradecanoyl-[acyl-carrier-protein]:NADP+, EC 1.1.1.100, 2.3.1.85, 2.3.1.86
   NADPH + H+ + 3-oxotetradecanoyl-acp => NADP + HMA  (cytosol)

13. (3R)-3-Hydroxypalmitoyl-[acyl-carrier-protein] hydro-lyase, EC 2.3.1.85, 2.3.1.86, 4.2.1.61
   HMA <=> H2O + (2E)-Tetradecenoyl-[acp]  (cytosol)

14. Tetradecanoyl-[acyl-carrier protein]:malonyl-CoA, EC 1.3.1.9, 2.3.1.86
   NADH + H+ + (2E)-Tetradecenoyl-[acp] => NAD + Myristoyl-ACP  (cytosol)

15. Tetradecanoyl-[acyl-carrier protein]:malonyl-[acyl-carrier-protein], EC 2.3.1.41, 2.3.1.85, 2.3.1.86, 2.3.1.179, 2.3.1.180
   H+ + Myristoyl-ACP + Malonyl-acyl-carrierprotein- => CO2 + 3-oxohexadecanoyl-acp + ACP  (cytosol)

16. (3R)-3-Hydroxypalmitoyl-[acyl-carrier-protein]:NADP+ oxidoreductase, EC 1.1.1.100, 2.3.1.85, 2.3.1.86
   NADPH + H+ + 3-oxohexadecanoyl-acp => NADP + R-3-hydroxypalmitoyl-acyl-carrierprotein-  (cytosol)

17. (3R)-3-Hydroxypalmitoyl-[acyl-carrier-protein] hydro-lyase, EC 2.3.1.85, 2.3.1.86, 4.2.1.61
   R-3-hydroxypalmitoyl-acyl-carrierprotein- <=> H2O + (2E)-Hexadecenoyl-[acp]  (cytosol)

18. Hexadecanoyl-[acyl-carrier protein]:malonyl-CoA, EC 1.3.1.9, 2.3.1.86
   NADH + H+ + (2E)-Hexadecenoyl-[acp] => NAD + hexadecanoyl-acp  (cytosol)

19. Dodecanoyl-[acyl-carrier-protein] hydrolase, EC 3.1.2.21, 3.1.2.14
   H2O + Dodecanoyl-ACP => H+ + ddca + ACP  (cytosol)

20. fatty-acyl-ACP hydrolase, EC 3.1.2.14, 3.1.2.-
   H2O + Decanoyl-ACP => H+ + Decanoate + ACP  (cytosol)

21. butyryl-[acyl-carrier protein]:malonyl-[acyl-carrier-protein], EC 2.3.1.41, 2.3.1.85, 2.3.1.86, 2.3.1.179, 2.3.1.180
   H+ + Butyryl-ACP + Malonyl-acyl-carrierprotein- => CO2 + 3-Oxohexanoyl-[acp] + ACP  (cytosol)

22. (3R)-3-Hydroxyhexanoyl-[acyl-carrier-protein]:NADP+ oxidoreductase, EC 1.1.1.100, 2.3.1.85, 2.3.1.86
   NADPH + H+ + 3-Oxohexanoyl-[acp] => NADP + D-3-Hydroxyhexanoyl-[acp]  (cytosol)

23. (3R)-3-Hydroxybutanoyl-[acyl-carrier-protein] hydro-lyase, EC 2.3.1.85, 2.3.1.86, 4.2.1.58
   D-3-Hydroxyhexanoyl-[acp] <=> H2O + (2E)-Hexenoyl-[acp]  (cytosol)

24. Hexanoyl-[acyl-carrier protein]:malonyl-CoA, EC 1.3.1.9, 2.3.1.86
   NADH + H+ + (2E)-Hexenoyl-[acp] => NAD + Hexanoyl-ACP  (cytosol)

25. hexanoyl-[acyl-carrier protein]:malonyl-[acyl-carrier-protein], EC 2.3.1.41, 2.3.1.85, 2.3.1.86, 2.3.1.179, 2.3.1.180
   H+ + Hexanoyl-ACP + Malonyl-acyl-carrierprotein- => CO2 + 3-oxooctanoyl-acp + ACP  (cytosol)

26. (3R)-3-Hydroxyoctanoyl-[acyl-carrier-protein]:NADP+ oxidoreductase, EC 1.1.1.100, 2.3.1.85, 2.3.1.86
   NADPH + H+ + 3-oxooctanoyl-acp => NADP + (R)-3-Hydroxyoctanoyl-[acyl-carrier protein]  (cytosol)

27. (3R)-3-Hydroxybutanoyl-[acyl-carrier-protein] hydro-lyase, EC 2.3.1.85, 2.3.1.86, 4.2.1.58, 4.2.1.59, 4.2.1.61
   (R)-3-Hydroxyoctanoyl-[acyl-carrier protein] <=> H2O + (2E)-Octenoyl-[acp]  (cytosol)

28. Octanoyl-[acyl-carrier protein]:malonyl-CoA, EC 1.3.1.9, 2.3.1.86
   NADH + H+ + (2E)-Octenoyl-[acp] => NAD + Octanoyl-ACP  (cytosol)

29. fatty-acyl-ACP hydrolase, EC 3.1.2.14, 3.1.2.-
   H2O + Octanoyl-ACP => H+ + octanoate + ACP  (cytosol)

30. Acyl-[acyl-carrier-protein]:malonyl-[acyl-carrier-protein], EC 2.3.1.41, 2.3.1.85, 2.3.1.86, 2.3.1.179, 2.3.1.180
   H+ + Malonyl-acyl-carrierprotein- + Acetyl-ACP => CO2 + Acetoacetyl-ACP + ACP  (cytosol)

31. (3R)-3-Hydroxybutanoyl-[acyl-carrier protein]:NADP+ oxidoreductase, EC 1.1.1.100, 2.3.1.85, 2.3.1.86
   NADP + (R)-3-Hydroxybutanoyl-[acyl-carrier protein] <=> NADPH + H+ + Acetoacetyl-ACP  (cytosol)

32. Palmitate:CoA ligase (AMP-forming), EC 6.2.1.3
   ATP + CoA + H+ + Palmitate => PPi + AMP + Palmitoyl-CoA  (cytosol)

33. (3R)-3-Hydroxybutanoyl-[acyl-carrier-protein] hydro-lyase, EC 4.2.1.58
   (R)-3-Hydroxybutanoyl-[acyl-carrier protein] <=> H2O + But-2-enoyl-[acyl-carrier protein]  (cytosol)

34. Butyryl-[acyl-carrier protein]:malonyl-CoA, EC 1.3.1.9, 2.3.1.86
   NADH + H+ + But-2-enoyl-[acyl-carrier protein] => NAD + Butyryl-ACP  (cytosol)

35. Oleoyl-[acyl-carrier-protein] hydrolase, EC 3.1.2.14
   H2O + Octadecenoyl-ACP => H+ + Oleate + ACP  (cytosol)

36. 3oxoacyl-acp reductase (c18:0), EC 1.1.1.100
   NADPH + H+ + 3-Oxostearoyl-[acp] => NADP + 3-Hydroxystearoyl-[acp]  (cytosol)

37. 3hydroxyacyl-acp dehydratase (c18:0), EC 4.2.1.-
   H2O + (2E)-Octadecenoyl-[acp] => 3-Hydroxystearoyl-[acp]  (cytosol)

38. rxn07579, EC 1.3.1.-
   NADH + H+ + (2E)-Octadecenoyl-[acp] => NAD + Stearoyl-[acyl-carrier protein]  (cytosol)

39. fatty-acyl-ACP hydrolase, EC 3.1.2.14
   H2O + Octadecanoyl-ACP => H+ + ocdca + ACP  (cytosol)

Subsystem: Fatty acid biosynthesis